Pathway: Efferocytosis - Rhizobium etli CFN 42
KEGG pathway ret04148
Organism: Rhizobium etli CFN 42 (Prokaryotes > Bacteria > Alphaproteobacteria > Rhizobium)
Projected from a reference pathway through KEGG orthologs, so not all of it need apply to this organism.
Class: Cellular Processes > Transport and catabolism

Genes:
- argI (RHE_CH03851): arginase protein [K01476; EC 3.5.3.1]
- RHE_CH03629: probable ornithine decarboxylase protein [K01581; EC 4.1.1.17]
- fbcF (RHE_CH03038): ubiquinol-cytochrome-c reductase, iron-sulfur subunit protein [K00411; EC 7.1.1.8]
